# De Novo Triacylglycerol Biosynthesis TG(21:0/i-19:0/i-24:0) (SMP0035894, PW036796)

Organism: Homo sapiens
Category: Metabolic

## Description
A triglyceride (TG, triacylglycerol, TAG, or triacylglyceride) is an ester derived from glycerol and three fatty acids. Triglycerides are the main constituents of body fat in humans and other animals, as well as vegetable fat. They are also present in the blood to enable the bidirectional transference of adipose fat and blood glucose from the liver, and are a major component of human skin oils. (Wikipedia) De novo biosynthesis of triglycerides is also known as the phosphatidic acid pathway, and it is mainly associated with the liver and adipose tissue. All membrane-localized enzymes are coloured dark green in the image. First, dihydroxyacetone phosphate (or glycerone phosphate) from glycolysis is used by the cytosolic enzyme glycerol-3-phosphate dehydrogenase [NAD(+)] to synthesize sn-glycerol 3-phosphate. Second, the mitochondrial outer membrane enzyme glycerol-3-phosphate acyltransferase esterifies an acyl-group to the sn-1 position of sn-glycerol 3-phosphate to form 1-acyl-sn-glycerol 3-phosphate (lysophosphatidic acid or LPA). The next three steps are localized to the endoplasmic reticulum membrane. The enzyme 1-acyl-sn-glycerol-3-phosphate acyltransferase converts LPA into phosphatidic acid (1,2-diacyl-sn-glycerol 3-phosphate) by esterifying an acyl-group to the sn-2 position of the glycerol backbone. Next, magnesium-dependent phosphatidate phosphatase catalyzes the conversion of phosphatidic acid into diacylglycerol. Last, the enzyme diacylglycerol O-acyltransferase synthesizes triacylglycerol from diacylglycerol and a fatty acyl-CoA.

## Proteins
Glycerol-3-phosphate acyltransferase 1, mitochondrial (GPAM, Q9HCL2); Glycerol-3-phosphate dehydrogenase [NAD(+)], cytoplasmic (GPD1, P21695); 1-acyl-sn-glycerol-3-phosphate acyltransferase alpha (AGPAT1, Q99943); Diacylglycerol O-acyltransferase 1 (DGAT1, O75907); Phosphatidate phosphatase LPIN1 (LPIN1, Q14693)

## Metabolites
Coenzyme A; DG(21:0/i-19:0/0:0); Dihydroxyacetone phosphate; Glycerol 3-phosphate; Heneicosanoyl-CoA; Hydrogen Ion; Isononadecanoyl-CoA; Isotetracosanoyl-CoA; LPA(21:0/0:0); NAD; NADH; PA(21:0/i-19:0); Phosphate; TG(21:0/i-19:0/i-24:0); Water

## Reactions and transport
1. NADH + Dihydroxyacetone phosphate + Hydrogen Ion => NAD + Glycerol 3-phosphate; catalysed by Glycerol-3-phosphate dehydrogenase [NAD(+)], cytoplasmic (GPD1)
2. Heneicosanoyl-CoA + Glycerol 3-phosphate => Coenzyme A + LPA(21:0/0:0); catalysed by Glycerol-3-phosphate acyltransferase 1, mitochondrial (GPAM)
3. LPA(21:0/0:0) + Isononadecanoyl-CoA => Coenzyme A + PA(21:0/i-19:0); catalysed by 1-acyl-sn-glycerol-3-phosphate acyltransferase alpha (AGPAT1)
4. Water + PA(21:0/i-19:0) => DG(21:0/i-19:0/0:0) + Phosphate; catalysed by Phosphatidate phosphatase LPIN1 (LPIN1)
5. Isotetracosanoyl-CoA + DG(21:0/i-19:0/0:0) => Coenzyme A + TG(21:0/i-19:0/i-24:0); catalysed by Diacylglycerol O-acyltransferase 1 (DGAT1)

## Linked pathways
Glycolysis via Dihydroxyacetone phosphate

## References
PMID 18238778, PMID 21873652, PMID 16214399, PMID 8944226, PMID 24549054, PMID 7772607, PMID 14702039, PMID 17974005